A KEGG organism pathway
Organism: Lacticaseibacillus parahuelsenbergensis (Prokaryotes > Bacteria > Bacilli > Lacticaseibacillus)
Genes are placed on KEGG's reference pathway by orthology. The organism may not use every step.
Only part of this genome's gene assignments is listed here. (part 1 of 3)

[Reaction sequence 1 (genes listed for only part of it)]
1. Acetyl-[acyl-carrier protein] + Malonyl-[acyl-carrier protein] <=> Acetoacetyl-[acp]. Acetyl-[acyl-carrier protein] + Malonyl-[acyl-carrier protein] <=> Acetoacetyl-[acp] + CO2 + Acyl-carrier protein (R04355, EC 2.3.1.179). Catalysed by 3-oxoacyl-[acyl-carrier-protein] synthase II: fabF (LACPH_001935).
2. Acetoacetyl-[acp] <=> (3R)-3-Hydroxybutanoyl-[acyl-carrier protein]. Reaction R04533.
3. (3R)-3-Hydroxybutanoyl-[acyl-carrier protein] <=> But-2-enoyl-[acyl-carrier protein]. (3R)-3-Hydroxybutanoyl-[acyl-carrier protein] <=> But-2-enoyl-[acyl-carrier protein] + H2O (R04428, EC 4.2.1.59). Catalysed by 3-hydroxyacyl-[acyl-carrier-protein] dehydratase: LACPH_001942.
4. But-2-enoyl-[acyl-carrier protein] <=> Butyryl-[acp]. Reaction R04429 or R04430.
5. Butyryl-[acp] + Malonyl-[acyl-carrier protein] <=> 3-Oxohexanoyl-[acp]. Butyryl-[acp] + Malonyl-[acyl-carrier protein] <=> 3-Oxohexanoyl-[acp] + CO2 + Acyl-carrier protein (R04952, EC 2.3.1.179). Catalysed by 3-oxoacyl-[acyl-carrier-protein] synthase II: fabF.
6. 3-Oxohexanoyl-[acp] <=> (3R)-3-Hydroxyhexanoyl-[acyl-carrier protein]. Reaction R04953.
7. (3R)-3-Hydroxyhexanoyl-[acyl-carrier protein] <=> trans-Hex-2-enoyl-[acp]. (3R)-3-Hydroxyhexanoyl-[acyl-carrier protein] <=> trans-Hex-2-enoyl-[acp] + H2O (R04954, EC 4.2.1.59). Catalysed by 3-hydroxyacyl-[acyl-carrier-protein] dehydratase: LACPH_001942.
8. trans-Hex-2-enoyl-[acp] <=> Hexanoyl-[acp]. Reaction R04955 or R04956.
9. Hexanoyl-[acp] + Malonyl-[acyl-carrier protein] <=> 3-Oxooctanoyl-[acp]. Hexanoyl-[acp] + Malonyl-[acyl-carrier protein] <=> 3-Oxooctanoyl-[acp] + CO2 + Acyl-carrier protein (R04957, EC 2.3.1.179). Catalysed by 3-oxoacyl-[acyl-carrier-protein] synthase II: fabF.
10. 3-Oxooctanoyl-[acp] <=> (3R)-3-Hydroxyoctanoyl-[acyl-carrier protein]. Reaction R04536.
11. (3R)-3-Hydroxyoctanoyl-[acyl-carrier protein] <=> trans-Oct-2-enoyl-[acp]. (3R)-3-Hydroxyoctanoyl-[acyl-carrier protein] <=> trans-Oct-2-enoyl-[acp] + H2O (R04537, EC 4.2.1.59). Catalysed by 3-hydroxyacyl-[acyl-carrier-protein] dehydratase: LACPH_001942.
12. trans-Oct-2-enoyl-[acp] <=> Octanoyl-[acp]. Reaction R04958 or R04959.
13. Octanoyl-[acp] + Malonyl-[acyl-carrier protein] <=> 3-Oxodecanoyl-[acp]. Octanoyl-[acp] + Malonyl-[acyl-carrier protein] <=> 3-Oxodecanoyl-[acp] + CO2 + Acyl-carrier protein (R04960, EC 2.3.1.179). Catalysed by 3-oxoacyl-[acyl-carrier-protein] synthase II: fabF.
14. 3-Oxodecanoyl-[acp] <=> (3R)-3-Hydroxydecanoyl-[acyl-carrier protein]. Reaction R04534.
15. (3R)-3-Hydroxydecanoyl-[acyl-carrier protein] <=> trans-Dec-2-enoyl-[acp]. (3R)-3-Hydroxydecanoyl-[acyl-carrier protein] <=> trans-Dec-2-enoyl-[acp] + H2O (R04535, EC 4.2.1.59). Catalysed by 3-hydroxyacyl-[acyl-carrier-protein] dehydratase: LACPH_001942.
16. trans-Dec-2-enoyl-[acp] <=> Decanoyl-[acp]. Reaction R04961 or R04962.
17. Decanoyl-[acp] + Malonyl-[acyl-carrier protein] <=> 3-Oxododecanoyl-[acp]. Decanoyl-[acp] + Malonyl-[acyl-carrier protein] <=> 3-Oxododecanoyl-[acp] + CO2 + Acyl-carrier protein (R04963, EC 2.3.1.179). Catalysed by 3-oxoacyl-[acyl-carrier-protein] synthase II: fabF.
18. 3-Oxododecanoyl-[acp] <=> (3R)-3-Hydroxydodecanoyl-[acyl-carrier protein]. Reaction R04964.
19. (3R)-3-Hydroxydodecanoyl-[acyl-carrier protein] <=> trans-Dodec-2-enoyl-[acp]. (3R)-3-Hydroxydodecanoyl-[acyl-carrier protein] <=> trans-Dodec-2-enoyl-[acp] + H2O (R04965, EC 4.2.1.59). Catalysed by 3-hydroxyacyl-[acyl-carrier-protein] dehydratase: LACPH_001942.
20. trans-Dodec-2-enoyl-[acp] <=> Dodecanoyl-[acyl-carrier protein]. Reaction R04724 or R04725.
21. Dodecanoyl-[acyl-carrier protein] + Malonyl-[acyl-carrier protein] <=> 3-Oxotetradecanoyl-[acp]. Dodecanoyl-[acyl-carrier protein] + Malonyl-[acyl-carrier protein] <=> 3-Oxotetradecanoyl-[acp] + CO2 + Acyl-carrier protein (R04726, EC 2.3.1.179). Catalysed by 3-oxoacyl-[acyl-carrier-protein] synthase II: fabF.
22. 3-Oxotetradecanoyl-[acp] <=> (3R)-3-Hydroxytetradecanoyl-[acyl-carrier protein]. Reaction R04566.
23. (3R)-3-Hydroxytetradecanoyl-[acyl-carrier protein] <=> trans-Tetradec-2-enoyl-[acp]. (3R)-3-Hydroxytetradecanoyl-[acyl-carrier protein] <=> trans-Tetradec-2-enoyl-[acp] + H2O (R04568, EC 4.2.1.59). Catalysed by 3-hydroxyacyl-[acyl-carrier-protein] dehydratase: LACPH_001942.
24. trans-Tetradec-2-enoyl-[acp] <=> Tetradecanoyl-[acp]. Reaction R04966 or R04967.
25. Tetradecanoyl-[acp] + Malonyl-[acyl-carrier protein] <=> 3-Oxohexadecanoyl-[acp]. Tetradecanoyl-[acp] + Malonyl-[acyl-carrier protein] <=> 3-Oxohexadecanoyl-[acp] + CO2 + Acyl-carrier protein (R04968, EC 2.3.1.179). Catalysed by 3-oxoacyl-[acyl-carrier-protein] synthase II: fabF.
26. 3-Oxohexadecanoyl-[acp] <=> (3R)-3-Hydroxypalmitoyl-[acyl-carrier protein]. Reaction R04543.
27. (3R)-3-Hydroxypalmitoyl-[acyl-carrier protein] <=> trans-Hexadec-2-enoyl-[acp]. (3R)-3-Hydroxypalmitoyl-[acyl-carrier protein] <=> trans-Hexadec-2-enoyl-[acp] + H2O (R04544, EC 4.2.1.59). Catalysed by 3-hydroxyacyl-[acyl-carrier-protein] dehydratase: LACPH_001942.
28. trans-Hexadec-2-enoyl-[acp] <=> Hexadecanoyl-[acp]. Reaction R04969 or R04970.

[Reaction sequence 2]
1. 5-Phospho-alpha-D-ribose 1-diphosphate <=> 1-(5-Phospho-D-ribosyl)-ATP. 1-(5-Phospho-D-ribosyl)-ATP + Diphosphate <=> ATP + 5-Phospho-alpha-D-ribose 1-diphosphate (R01071, EC 2.4.2.17). Catalysed by ATP phosphoribosyltransferase: hisG (LACPH_001335).
2. 1-(5-Phospho-D-ribosyl)-ATP <=> Phosphoribosyl-AMP. 1-(5-Phospho-D-ribosyl)-ATP + H2O <=> Phosphoribosyl-AMP + Diphosphate (R04035, EC 3.6.1.31). Catalysed by phosphoribosyl-ATP pyrophosphohydrolase: hisE (LACPH_001328).
3. Phosphoribosyl-AMP <=> 5-(5-Phospho-D-ribosylaminoformimino)-1-(5-phosphoribosyl)-imidazole-4-carboxamide. Phosphoribosyl-AMP + H2O <=> 5-(5-Phospho-D-ribosylaminoformimino)-1-(5-phosphoribosyl)-imidazole-4-carboxamide (R04037, EC 3.5.4.19). Catalysed by phosphoribosyl-AMP cyclohydrolase: hisI (LACPH_001329).
4. 5-(5-Phospho-D-ribosylaminoformimino)-1-(5-phosphoribosyl)-imidazole-4-carboxamide <=> N-(5'-Phospho-D-1'-ribulosylformimino)-5-amino-1-(5''-phospho-D-ribosyl)-4-imidazolecarboxamide (R04640, EC 5.3.1.16). Catalysed by phosphoribosylformimino-5-aminoimidazole carboxamide ribotide isomerase: hisA (LACPH_001331).
5. N-(5'-Phospho-D-1'-ribulosylformimino)-5-amino-1-(5''-phospho-D-ribosyl)-4-imidazolecarboxamide <=> D-erythro-1-(Imidazol-4-yl)glycerol 3-phosphate. N-(5'-Phospho-D-1'-ribulosylformimino)-5-amino-1-(5''-phospho-D-ribosyl)-4-imidazolecarboxamide + L-Glutamine <=> D-erythro-1-(Imidazol-4-yl)glycerol 3-phosphate + 1-(5'-Phosphoribosyl)-5-amino-4-imidazolecarboxamide + L-Glutamate (R04558, EC 4.3.2.10). Catalysed by imidazole glycerol-phosphate synthase subunit HisF: hisF (LACPH_001330); imidazole glycerol-phosphate synthase subunit HisH: hisH (LACPH_001332).
6. D-erythro-1-(Imidazol-4-yl)glycerol 3-phosphate <=> 3-(Imidazol-4-yl)-2-oxopropyl phosphate. D-erythro-1-(Imidazol-4-yl)glycerol 3-phosphate <=> 3-(Imidazol-4-yl)-2-oxopropyl phosphate + H2O (R03457, EC 4.2.1.19). Catalysed by imidazoleglycerol-phosphate dehydratase: hisB (LACPH_001333).
7. 3-(Imidazol-4-yl)-2-oxopropyl phosphate <=> L-Histidinol phosphate. L-Histidinol phosphate + 2-Oxoglutarate <=> 3-(Imidazol-4-yl)-2-oxopropyl phosphate + L-Glutamate (R03243, EC 2.6.1.9). Catalysed by histidinol-phosphate aminotransferase: hisC (LACPH_001327), hisC (LACPH_001337).
8. L-Histidinol phosphate <=> L-Histidinol. L-Histidinol phosphate + H2O <=> L-Histidinol + Orthophosphate (R03013, EC 3.1.3.15). Catalysed by histidinol-phosphatase (PHP family): LACPH_001127.
9. L-Histidinol <=> L-Histidinal. L-Histidinol + NAD+ <=> L-Histidinal + NADH + H+ (R03012, EC 1.1.1.23). Catalysed by histidinol dehydrogenase: hisD (LACPH_001334).
10. L-Histidinal <=> L-Histidine. L-Histidinal + H2O + NAD+ <=> L-Histidine + NADH + H+ (R01163, EC 1.1.1.23). Catalysed by histidinol dehydrogenase: hisD.

[Reaction sequence 3 (genes listed for only part of it)]
1. 5-Phospho-alpha-D-ribose 1-diphosphate + L-Glutamine <=> 5-Phosphoribosylamine. 5-Phosphoribosylamine + Diphosphate + L-Glutamate <=> L-Glutamine + 5-Phospho-alpha-D-ribose 1-diphosphate + H2O (R01072, EC 2.4.2.14). Catalysed by amidophosphoribosyltransferase: purF (LACPH_001636).
2. 5-Phosphoribosylamine <=> 5'-Phosphoribosylglycinamide. ATP + 5-Phosphoribosylamine + Glycine <=> ADP + Orthophosphate + 5'-Phosphoribosylglycinamide (R04144, EC 6.3.4.13). Catalysed by phosphoribosylamine---glycine ligase: purD (LACPH_001632).
3. 5'-Phosphoribosylglycinamide <=> 5'-Phosphoribosyl-N-formylglycinamide. 10-Formyltetrahydrofolate + 5'-Phosphoribosylglycinamide <=> Tetrahydrofolate + 5'-Phosphoribosyl-N-formylglycinamide (R04325, EC 2.1.2.2). Catalysed by phosphoribosylglycinamide formyltransferase 1: purN (LACPH_001634).
4. 5'-Phosphoribosyl-N-formylglycinamide <=> 2-(Formamido)-N1-(5'-phosphoribosyl)acetamidine. ATP + 5'-Phosphoribosyl-N-formylglycinamide + L-Glutamine + H2O <=> ADP + Orthophosphate + 2-(Formamido)-N1-(5'-phosphoribosyl)acetamidine + L-Glutamate (R04463, EC 6.3.5.3). Catalysed by phosphoribosylformylglycinamidine synthase subunit PurS: purS (LACPH_001639); phosphoribosylformylglycinamidine synthase subunit PurQ / glutaminase: purQ (LACPH_001638); phosphoribosylformylglycinamidine synthase subunit PurL: purL (LACPH_001637).
5. 2-(Formamido)-N1-(5'-phosphoribosyl)acetamidine <=> Aminoimidazole ribotide. ATP + 2-(Formamido)-N1-(5'-phosphoribosyl)acetamidine <=> ADP + Orthophosphate + Aminoimidazole ribotide (R04208, EC 6.3.3.1). Catalysed by phosphoribosylformylglycinamidine cyclo-ligase: purM (LACPH_001635).
6. Aminoimidazole ribotide <=> 5-Carboxyamino-1-(5-phospho-D-ribosyl)imidazole. Reaction R07404.
7. 5-Carboxyamino-1-(5-phospho-D-ribosyl)imidazole <=> 1-(5-Phospho-D-ribosyl)-5-amino-4-imidazolecarboxylate (R07405, EC 5.4.99.18). Catalysed by 5-(carboxyamino)imidazole ribonucleotide mutase: purE (LACPH_001642).
8. 1-(5-Phospho-D-ribosyl)-5-amino-4-imidazolecarboxylate <=> 1-(5'-Phosphoribosyl)-5-amino-4-(N-succinocarboxamide)-imidazole. Reaction R04591.
9. 1-(5'-Phosphoribosyl)-5-amino-4-(N-succinocarboxamide)-imidazole <=> 1-(5'-Phosphoribosyl)-5-amino-4-imidazolecarboxamide. 1-(5'-Phosphoribosyl)-5-amino-4-(N-succinocarboxamide)-imidazole <=> Fumarate + 1-(5'-Phosphoribosyl)-5-amino-4-imidazolecarboxamide (R04559, EC 4.3.2.2). Catalysed by adenylosuccinate lyase: purB (LACPH_001044).
10. 1-(5'-Phosphoribosyl)-5-amino-4-imidazolecarboxamide <=> 1-(5'-Phosphoribosyl)-5-formamido-4-imidazolecarboxamide. 10-Formyltetrahydrofolate + 1-(5'-Phosphoribosyl)-5-amino-4-imidazolecarboxamide <=> Tetrahydrofolate + 1-(5'-Phosphoribosyl)-5-formamido-4-imidazolecarboxamide (R04560, EC 2.1.2.3). Catalysed by phosphoribosylaminoimidazolecarboxamide formyltransferase / IMP cyclohydrolase: purH (LACPH_001633).
11. 1-(5'-Phosphoribosyl)-5-formamido-4-imidazolecarboxamide <=> IMP. IMP + H2O <=> 1-(5'-Phosphoribosyl)-5-formamido-4-imidazolecarboxamide (R01127, EC 3.5.4.10). Catalysed by phosphoribosylaminoimidazolecarboxamide formyltransferase / IMP cyclohydrolase: purH.

[Reaction sequence 4]
1. ADP <=> dADP. dADP + Thioredoxin disulfide + H2O <=> Thioredoxin + ADP (R02017, EC 1.17.4.1). Catalysed by ribonucleoside-diphosphate reductase alpha chain: nrdE (LACPH_001363); ribonucleoside-diphosphate reductase beta chain: nrdF (LACPH_001364).
2. dADP <=> dATP. ATP + dADP <=> ADP + dATP (R01137, EC 2.7.4.6). Catalysed by nucleoside-diphosphate kinase: ndk (LACPH_000682).
3. New starting compound: GDP <=> dGDP. dGDP + Thioredoxin disulfide + H2O <=> GDP + Thioredoxin (R02019, EC 1.17.4.1). Catalysed by ribonucleoside-diphosphate reductase alpha chain: nrdE; ribonucleoside-diphosphate reductase beta chain: nrdF.
4. dGDP <=> dGTP. ATP + dGDP <=> ADP + dGTP (R01857, EC 2.7.4.6). Catalysed by nucleoside-diphosphate kinase: ndk.
5. New starting compound: CDP <=> dCDP. dCDP + Thioredoxin disulfide + H2O <=> Thioredoxin + CDP (R02024, EC 1.17.4.1). Catalysed by ribonucleoside-diphosphate reductase alpha chain: nrdE; ribonucleoside-diphosphate reductase beta chain: nrdF.
6. dCDP <=> dCTP. ATP + dCDP <=> ADP + dCTP (R02326, EC 2.7.4.6). Catalysed by nucleoside-diphosphate kinase: ndk.
7. New starting compound: UDP <=> dUDP. dUDP + Thioredoxin disulfide + H2O <=> Thioredoxin + UDP (R02018, EC 1.17.4.1). Catalysed by ribonucleoside-diphosphate reductase alpha chain: nrdE; ribonucleoside-diphosphate reductase beta chain: nrdF.
8. dUDP <=> dUTP. ATP + dUDP <=> ADP + dUTP (R02331, EC 2.7.4.6). Catalysed by nucleoside-diphosphate kinase: ndk.

[Reaction sequence 5 (genes listed for only part of it)]
1. alpha-D-Glucose <=> alpha-D-Glucose 6-phosphate. Reaction R01786 or R02189 or R09085.
2. alpha-D-Glucose 6-phosphate <=> D-Fructose 6-phosphate (R13199, EC 5.3.1.9). Catalysed by glucose-6-phosphate isomerase: LACPH_001050.
3. D-Fructose 6-phosphate <=> D-Fructose 1,6-bisphosphate. ATP + D-Fructose 6-phosphate <=> ADP + D-Fructose 1,6-bisphosphate (R00756, EC 2.7.1.11). Catalysed by 6-phosphofructokinase 1: pfkA (LACPH_001266).
4. D-Fructose 1,6-bisphosphate <=> Glycerone phosphate + D-Glyceraldehyde 3-phosphate (R01068, EC 4.1.2.13). Catalysed by fructose-bisphosphate aldolase, class II: LACPH_000346.
5. Glycerone phosphate <=> D-Glyceraldehyde 3-phosphate. Reaction R01015.
6. D-Glyceraldehyde 3-phosphate <=> 3-Phospho-D-glyceroyl phosphate. D-Glyceraldehyde 3-phosphate + Orthophosphate + NAD+ <=> 3-Phospho-D-glyceroyl phosphate + NADH + H+ (R01061, EC 1.2.1.12). Catalysed by glyceraldehyde 3-phosphate dehydrogenase (phosphorylating): gap (LACPH_000890).
7. 3-Phospho-D-glyceroyl phosphate <=> 3-Phospho-D-glycerate. Reaction R01512.
8. 3-Phospho-D-glycerate <=> 2-Phospho-D-glycerate. 2-Phospho-D-glycerate <=> 3-Phospho-D-glycerate (R01518, EC 5.4.2.11). Catalysed by 2,3-bisphosphoglycerate-dependent phosphoglycerate mutase: LACPH_001956.
9. 2-Phospho-D-glycerate <=> Phosphoenolpyruvate. 2-Phospho-D-glycerate <=> Phosphoenolpyruvate + H2O (R00658, EC 4.2.1.11). Catalysed by enolase 1/2/3: eno (LACPH_000893).
10. Phosphoenolpyruvate <=> Pyruvate. ATP + Pyruvate <=> ADP + Phosphoenolpyruvate (R00200, EC 2.7.1.40). Catalysed by pyruvate kinase: pyk (LACPH_001267).

[Reaction sequence 6 (genes listed for only part of it)]
1. L-Aspartate <=> 4-Phospho-L-aspartate. Reaction R00480.
2. 4-Phospho-L-aspartate <=> L-Aspartate 4-semialdehyde. Reaction R02291.
3. L-Aspartate 4-semialdehyde <=> (2S,4S)-4-Hydroxy-2,3,4,5-tetrahydrodipicolinate. Reaction R10147.
4. (2S,4S)-4-Hydroxy-2,3,4,5-tetrahydrodipicolinate <=> 2,3,4,5-Tetrahydrodipicolinate. 2,3,4,5-Tetrahydrodipicolinate + NAD+ + H2O <=> (2S,4S)-4-Hydroxy-2,3,4,5-tetrahydrodipicolinate + NADH + H+ (R04198, EC 1.17.1.8). Catalysed by 4-hydroxy-tetrahydrodipicolinate reductase: dapB (LACPH_000096). Alternatively: 2,3,4,5-Tetrahydrodipicolinate + NADP+ + H2O <=> (2S,4S)-4-Hydroxy-2,3,4,5-tetrahydrodipicolinate + NADPH + H+ (R04199, EC 1.17.1.8). Catalysed by 4-hydroxy-tetrahydrodipicolinate reductase: dapB.
5. 2,3,4,5-Tetrahydrodipicolinate <=> N-Acetyl-L-2-amino-6-oxopimelate. 2,3,4,5-Tetrahydrodipicolinate + Acetyl-CoA + H2O <=> N-Acetyl-L-2-amino-6-oxopimelate + CoA (R04364, EC 2.3.1.89). Catalysed by tetrahydrodipicolinate N-acetyltransferase: dapD (LACPH_000099).
6. N-Acetyl-L-2-amino-6-oxopimelate <=> N6-Acetyl-LL-2,6-diaminoheptanedioate. N6-Acetyl-LL-2,6-diaminoheptanedioate + 2-Oxoglutarate <=> N-Acetyl-L-2-amino-6-oxopimelate + L-Glutamate (R04467, EC 2.6.1.-). Catalysed by aminotransferase: LACPH_001982.
7. N6-Acetyl-LL-2,6-diaminoheptanedioate <=> LL-2,6-Diaminoheptanedioate. N6-Acetyl-LL-2,6-diaminoheptanedioate + H2O <=> Acetate + LL-2,6-Diaminoheptanedioate (R02733, EC 3.5.1.47). Catalysed by N-acetyldiaminopimelate deacetylase: LACPH_000098.
8. LL-2,6-Diaminoheptanedioate <=> meso-2,6-Diaminoheptanedioate (R02735, EC 5.1.1.7). Catalysed by diaminopimelate epimerase: dapF (LACPH_000102).
9. meso-2,6-Diaminoheptanedioate <=> L-Lysine. meso-2,6-Diaminoheptanedioate <=> L-Lysine + CO2 (R00451, EC 4.1.1.20). Catalysed by diaminopimelate decarboxylase: lysA (LACPH_000100).

[Reaction sequence 7 (genes listed for only part of it)]
1. D-Fructose 6-phosphate <=> D-Glucosamine 6-phosphate. L-Glutamine + D-Fructose 6-phosphate <=> L-Glutamate + D-Glucosamine 6-phosphate (R00768, EC 2.6.1.16). Catalysed by glutamine---fructose-6-phosphate transaminase (isomerizing): glmS (LACPH_000934).
2. D-Glucosamine 6-phosphate <=> alpha-D-Glucosamine 1-phosphate. alpha-D-Glucosamine 1-phosphate <=> D-Glucosamine 6-phosphate (R02060, EC 5.4.2.10). Catalysed by phosphoglucosamine mutase: glmM (LACPH_000933).
3. alpha-D-Glucosamine 1-phosphate <=> N-Acetyl-alpha-D-glucosamine 1-phosphate. Acetyl-CoA + alpha-D-Glucosamine 1-phosphate <=> CoA + N-Acetyl-alpha-D-glucosamine 1-phosphate (R05332, EC 2.3.1.157). Catalysed by bifunctional UDP-N-acetylglucosamine pyrophosphorylase / glucosamine-1-phosphate N-acetyltransferase: glmU (LACPH_002428).
4. N-Acetyl-alpha-D-glucosamine 1-phosphate <=> UDP-N-acetyl-alpha-D-glucosamine. UTP + N-Acetyl-alpha-D-glucosamine 1-phosphate <=> Diphosphate + UDP-N-acetyl-alpha-D-glucosamine (R00416, EC 2.7.7.23). Catalysed by bifunctional UDP-N-acetylglucosamine pyrophosphorylase / glucosamine-1-phosphate N-acetyltransferase: glmU.
5. UDP-N-acetyl-alpha-D-glucosamine <=> UDP-N-acetyl-3-(1-carboxyvinyl)-D-glucosamine. Reaction R00660.
6. UDP-N-acetyl-3-(1-carboxyvinyl)-D-glucosamine <=> UDP-N-acetylmuramate. UDP-N-acetylmuramate + NAD+ <=> UDP-N-acetyl-3-(1-carboxyvinyl)-D-glucosamine + NADH + H+ (R03191, EC 1.3.1.98). Catalysed by UDP-N-acetylmuramate dehydrogenase: murB (LACPH_000920). Alternatively: UDP-N-acetylmuramate + NADP+ <=> UDP-N-acetyl-3-(1-carboxyvinyl)-D-glucosamine + NADPH + H+ (R03192, EC 1.3.1.98). Catalysed by UDP-N-acetylmuramate dehydrogenase: murB.

[Reaction sequence 8]
1. Pantothenate <=> D-4'-Phosphopantothenate. ATP + Pantothenate <=> ADP + D-4'-Phosphopantothenate (R03018, EC 2.7.1.33). Catalysed by type I pantothenate kinase: coaA (LACPH_001793).
2. D-4'-Phosphopantothenate <=> (R)-4'-Phosphopantothenoyl-L-cysteine. CTP + D-4'-Phosphopantothenate + L-Cysteine <=> CMP + Diphosphate + (R)-4'-Phosphopantothenoyl-L-cysteine (R04231, EC 6.3.2.5). Catalysed by phosphopantothenoylcysteine decarboxylase / phosphopantothenate---cysteine ligase: coaBC (LACPH_001507).
3. (R)-4'-Phosphopantothenoyl-L-cysteine <=> Pantetheine 4'-phosphate. (R)-4'-Phosphopantothenoyl-L-cysteine <=> Pantetheine 4'-phosphate + CO2 (R03269, EC 4.1.1.36). Catalysed by phosphopantothenoylcysteine decarboxylase / phosphopantothenate---cysteine ligase: coaBC.
4. Pantetheine 4'-phosphate <=> Dephospho-CoA. ATP + Pantetheine 4'-phosphate <=> Diphosphate + Dephospho-CoA (R03035, EC 2.7.7.3). Catalysed by pantetheine-phosphate adenylyltransferase: coaD (LACPH_001227).
5. Dephospho-CoA <=> CoA. ATP + Dephospho-CoA <=> ADP + CoA (R00130, EC 2.7.1.24). Catalysed by dephospho-CoA kinase: coaE (LACPH_001589).

[Reaction sequence 9]
1. D-Ribulose 5-phosphate + Formaldehyde <=> D-arabino-Hex-3-ulose 6-phosphate (R05338, EC 4.1.2.43). Catalysed by 3-hexulose-6-phosphate synthase: LACPH_002725.
2. D-arabino-Hex-3-ulose 6-phosphate <=> D-Fructose 6-phosphate (R05339, EC 5.3.1.27). Catalysed by 6-phospho-3-hexuloisomerase: hxlB (LACPH_002726).
3. D-Fructose 6-phosphate <=> D-Fructose 1,6-bisphosphate. Reaction R00756 (pfkA), as in step 3 of reaction sequence 5.
4. D-Fructose 1,6-bisphosphate <=> D-Glyceraldehyde 3-phosphate. Reaction R01068 (LACPH_000346), as in step 4 of reaction sequence 5.

[Reaction sequence 10]
1. D-Glucose 1-phosphate <=> dTDP-glucose. dTTP + D-Glucose 1-phosphate <=> Diphosphate + dTDP-glucose (R02328, EC 2.7.7.24). Catalysed by glucose-1-phosphate thymidylyltransferase: rfbA (LACPH_001867).
2. dTDP-glucose <=> dTDP-4-oxo-6-deoxy-D-glucose. dTDP-glucose <=> dTDP-4-oxo-6-deoxy-D-glucose + H2O (R06513, EC 4.2.1.46). Catalysed by dTDP-glucose 4,6-dehydratase: rfbB (LACPH_001865).
3. dTDP-4-oxo-6-deoxy-D-glucose <=> dTDP-4-dehydro-beta-L-rhamnose (R06514, EC 5.1.3.13). Catalysed by dTDP-4-dehydrorhamnose 3,5-epimerase: rfbC (LACPH_001866).
4. dTDP-4-dehydro-beta-L-rhamnose <=> dTDP-L-rhamnose. dTDP-L-rhamnose + NADP+ <=> dTDP-4-dehydro-beta-L-rhamnose + NADPH + H+ (R02777, EC 1.1.1.133). Catalysed by dTDP-4-dehydrorhamnose reductase: rfbD (LACPH_001864).

[Reaction sequence 11 (genes listed for only part of it)]
1. D-Glucose 1-phosphate <=> UDP-glucose. UTP + D-Glucose 1-phosphate <=> Diphosphate + UDP-glucose (R00289, EC 2.7.7.9). Catalysed by UTP--glucose-1-phosphate uridylyltransferase: galU (LACPH_001012).
2. UDP-glucose <=> Amylose. Reaction R00292.
3. From the substrate of step 1: D-Glucose 1-phosphate <=> ADP-glucose. ATP + D-Glucose 1-phosphate <=> Diphosphate + ADP-glucose (R00948, EC 2.7.7.27). Catalysed by glucose-1-phosphate adenylyltransferase: LACPH_001853.
4. ADP-glucose <=> Amylose. ADP-glucose + Amylose <=> ADP + Amylose (R02421, EC 2.4.1.21). Catalysed by starch synthase: glgA (LACPH_001851).
5. Amylose <=> Starch (R02110, EC 2.4.1.18). Catalysed by 1,4-alpha-glucan branching enzyme: glgB (LACPH_001854).

[Reaction sequence 12 (genes listed for only part of it)]
1. UDP <=> dUDP. Reaction R02018 (nrdE, nrdF), as in step 7 of reaction sequence 4.
2. dUDP <=> dUTP. Reaction R02331 (ndk), as in step 8 of reaction sequence 4.
3. dUTP <=> dUMP. Reaction R02100.
4. dUMP <=> dTMP. Reaction R02101 or R06613.
5. dTMP <=> dTDP. ATP + dTMP <=> ADP + dTDP (R02094, EC 2.7.4.9). Catalysed by dTMP kinase: tmk (LACPH_002072).
6. dTDP <=> dTTP. ATP + dTDP <=> ADP + dTTP (R02093, EC 2.7.4.6). Catalysed by nucleoside-diphosphate kinase: ndk.

[Reaction sequence 13 (genes listed for only part of it)]
1. Ascorbate <=> L-Ascorbate 6-phosphate. Protein N(pi)-phospho-L-histidine + Ascorbate <=> Protein histidine + L-Ascorbate 6-phosphate (R07671, EC 2.7.1.194). Catalysed by ascorbate PTS system EIIC component: LACPH_000163.
2. L-Ascorbate 6-phosphate <=> 3-Dehydro-L-gulonate 6-phosphate. L-Ascorbate 6-phosphate + H2O <=> 3-Dehydro-L-gulonate 6-phosphate (R07677, EC 3.1.1.-). Catalysed by L-ascorbate 6-phosphate lactonase: ulaG (LACPH_002632).
3. 3-Dehydro-L-gulonate 6-phosphate <=> L-Xylulose 5-phosphate. Reaction R07125.
4. L-Xylulose 5-phosphate <=> L-Ribulose 5-phosphate. L-Ribulose 5-phosphate <=> L-Xylulose 5-phosphate (R03244, EC 5.1.3.22). Catalysed by L-ribulose-5-phosphate 3-epimerase: LACPH_002626.
5. L-Ribulose 5-phosphate <=> D-Xylulose 5-phosphate. Reaction R05850.

[Reaction sequence 14 (genes listed for only part of it)]
1. 5-(2-Hydroxyethyl)-4-methylthiazole <=> 4-Methyl-5-(2-phosphooxyethyl)thiazole. Reaction R04448.
2. New starting compound: 4-Amino-5-hydroxymethyl-2-methylpyrimidine <=> 4-Amino-2-methyl-5-(phosphooxymethyl)pyrimidine. ATP + 4-Amino-5-hydroxymethyl-2-methylpyrimidine <=> ADP + 4-Amino-2-methyl-5-(phosphooxymethyl)pyrimidine (R03471, EC 2.7.1.49). Catalysed by hydroxymethylpyrimidine/phosphomethylpyrimidine kinase: thiD (LACPH_000323), thiD (LACPH_000634).
3. 4-Amino-2-methyl-5-(phosphooxymethyl)pyrimidine <=> 4-Amino-5-hydroxymethyl-2-methylpyrimidine diphosphate. ATP + 4-Amino-2-methyl-5-(phosphooxymethyl)pyrimidine <=> ADP + 4-Amino-5-hydroxymethyl-2-methylpyrimidine diphosphate (R04509, EC 2.7.4.7). Catalysed by hydroxymethylpyrimidine/phosphomethylpyrimidine kinase: thiD.
4. 4-Amino-5-hydroxymethyl-2-methylpyrimidine diphosphate + 4-Methyl-5-(2-phosphooxyethyl)thiazole <=> Thiamin monophosphate. 4-Amino-5-hydroxymethyl-2-methylpyrimidine diphosphate + 4-Methyl-5-(2-phosphooxyethyl)thiazole <=> Diphosphate + Thiamin monophosphate (R03223, EC 2.5.1.3). Catalysed by thiamine-phosphate pyrophosphorylase: thiE (LACPH_000322).

[Reaction sequence 15 (genes listed for only part of it)]
1. IMP <=> N6-(1,2-Dicarboxyethyl)-AMP. Reaction R01135.
2. N6-(1,2-Dicarboxyethyl)-AMP <=> AMP. N6-(1,2-Dicarboxyethyl)-AMP <=> Fumarate + AMP (R01083, EC 4.3.2.2). Catalysed by adenylosuccinate lyase: purB.
3. AMP => ADP. Reaction R00127 or R00333.
4. ADP <=> ATP. ATP + NDP <=> ADP + Nucleoside triphosphate (R00331, EC 2.7.4.6). Catalysed by nucleoside-diphosphate kinase: ndk.

[Reaction sequence 16 (genes listed for only part of it)]
1. L-Glutamate <=> L-Glutamyl 5-phosphate. ATP + L-Glutamate <=> ADP + L-Glutamyl 5-phosphate (R00239, EC 2.7.2.11). Catalysed by glutamate 5-kinase: proB (LACPH_002202).
2. L-Glutamyl 5-phosphate <=> L-Glutamate 5-semialdehyde. Reaction R03313.
3. L-Glutamate 5-semialdehyde <=> (S)-1-Pyrroline-5-carboxylate. L-Glutamate 5-semialdehyde <=> (S)-1-Pyrroline-5-carboxylate + H2O (R03314). Non-enzymatic.
4. (S)-1-Pyrroline-5-carboxylate <=> L-Proline. L-Proline + NADP+ <=> (S)-1-Pyrroline-5-carboxylate + NADPH + H+ (R01251, EC 1.5.1.2). Catalysed by pyrroline-5-carboxylate reductase: proC (LACPH_001686).

[Reaction sequence 17 (genes listed for only part of it)]
1. beta-D-Glucose 6-phosphate <=> D-Glucono-1,5-lactone 6-phosphate. beta-D-Glucose 6-phosphate + NADP+ <=> D-Glucono-1,5-lactone 6-phosphate + NADPH + H+ (R02736, EC 1.1.1.363, 1.1.1.49). Catalysed by glucose-6-phosphate 1-dehydrogenase: zwf (LACPH_000255), zwf (LACPH_000707). Alternatively: beta-D-Glucose 6-phosphate + NAD+ <=> D-Glucono-1,5-lactone 6-phosphate + NADH + H+ (R10907, EC 1.1.1.363). Catalysed by glucose-6-phosphate 1-dehydrogenase: zwf.
2. D-Glucono-1,5-lactone 6-phosphate <=> 6-Phospho-D-gluconate. Reaction R02035.
3. 6-Phospho-D-gluconate <=> D-Ribulose 5-phosphate. 6-Phospho-D-gluconate + NADP+ <=> D-Ribulose 5-phosphate + CO2 + NADPH + H+ (R01528, EC 1.1.1.44). Catalysed by 6-phosphogluconate dehydrogenase: gnd (LACPH_000237), gndA (LACPH_001560). Alternatively: 6-Phospho-D-gluconate + NAD+ <=> D-Ribulose 5-phosphate + CO2 + NADH + H+ (R10221, EC 1.1.1.343). Catalysed by 6-phosphogluconate dehydrogenase: gnd, gndA.
4. D-Ribulose 5-phosphate <=> D-Xylulose 5-phosphate (R01529, EC 5.1.3.1). Catalysed by ribulose-phosphate 3-epimerase: rpe (LACPH_001500), rpe (LACPH_002647).
5. From the product of step 3: D-Ribulose 5-phosphate <=> D-Ribose 5-phosphate. D-Ribose 5-phosphate <=> D-Ribulose 5-phosphate (R01056, EC 5.3.1.6). Catalysed by ribose 5-phosphate isomerase A: rpiA (LACPH_002576).
6. D-Ribose 5-phosphate + D-Xylulose 5-phosphate <=> Sedoheptulose 7-phosphate + D-Glyceraldehyde 3-phosphate. Reaction R01641.
7. Sedoheptulose 7-phosphate + D-Glyceraldehyde 3-phosphate <=> D-Erythrose 4-phosphate + D-Fructose 6-phosphate. Reaction R08575.
8. D-Erythrose 4-phosphate + D-Xylulose 5-phosphate <=> D-Fructose 6-phosphate + D-Glyceraldehyde 3-phosphate. Reaction R01067.
9. D-Fructose 6-phosphate <=> alpha-D-Glucose 6-phosphate. Reaction R13199 (LACPH_001050), as in step 2 of reaction sequence 5.
10. alpha-D-Glucose 6-phosphate <=> beta-D-Glucose 6-phosphate (R02739, EC 5.3.1.9). Catalysed by glucose-6-phosphate isomerase: LACPH_001050.

[Reaction sequence 18]
1. IMP <=> Xanthosine 5'-phosphate. IMP + NAD+ + H2O <=> Xanthosine 5'-phosphate + NADH + H+ (R01130, EC 1.1.1.205). Catalysed by IMP dehydrogenase: guaB (LACPH_000214).

Name of this pathway: Metabolic pathways - Lacticaseibacillus parahuelsenbergensis
KEGG pathway lpah01100
Class: Pathway map
